Phosphatidylcholine Biosynthesis PC(16:1(9Z)/22:5(7Z,10Z,13Z,16Z,19Z)) (SMP0086864, PW087883)

Organism: Rattus norvegicus
Category: Metabolite Pathway / Metabolic

Summary
Phosphatidylcholines (PC) are a class of phospholipids that incorporate a phosphocholine headgroup into a diacylglycerol backbone. They are the most abundant phospholipid in eukaryotic cell membranes and has both structural and signalling roles. In eukaryotes, there exist two phosphatidylcholine biosynthesis pathways: the Kennedy pathway and the methylation pathway. The Kennedy pathway begins with the direct phosphorylation of free choline into phosphocholine followed by conversion into CDP-choline and subsequently phosphatidylcholine. It is the major synthesis route in animals. The methylation pathway involves the 3 successive methylations of phosphatidylethanolamine to form phosphatidylcholine. The first reaction of the Kennedy pathway involves the cytosol-localized enzyme choline/ethanolamine kinase catalyzing the conversion of choline into phosphocholine. Second, choline-phosphate cytidylyltransferase, localized to the endoplasmic reticulum membrane, catalyzes the conversion of phosphocholine to CDP-choline. Last, choline/ethanolaminephosphotransferase catalyzes phosphatidylcholine biosynthesis from CDP-choline. It requires either magnesium or manganese ions as cofactors. A parallel Kennedy pathway forms phosphatidylethanolamine from ethanolamine - the only difference being a different enzyme, ethanolamine-phosphate cytidylyltransferase, catalyzing the second step. Phosphatidylethanolamine is also synthesized from phosphatidylserine in the mitochondrial membrane by phosphatidylserine decarboxylase. Phosphatidylethanolamine funnels into the methylation pathway in which phosphatidylethanolamine N-methyltransferase (PEMT) then catalyzes three sequential N-methylation steps to convert phosphatidylethanolamine to phosphatidylcholine. PEMT uses S-adenosyl-L-methionine as a methyl donor.

Reactions
1. PS(16:1(9Z)/22:5(7Z,10Z,13Z,16Z,19Z)) => PE(16:1(9Z)/22:5(7Z,10Z,13Z,16Z,19Z)) + Carbon dioxide; catalyst: Phosphatidylserine decarboxylase proenzyme, mitochondrial (Pisd)
2. Transport: PE(16:1(9Z)/22:5(7Z,10Z,13Z,16Z,19Z)) [Endoplasmic Reticulum Membrane] => PE(16:1(9Z)/22:5(7Z,10Z,13Z,16Z,19Z)) [Mitochondrial membrane]
3. Transport: PE(16:1(9Z)/22:5(7Z,10Z,13Z,16Z,19Z)) [Mitochondrial Inner Membrane] => PE(16:1(9Z)/22:5(7Z,10Z,13Z,16Z,19Z)) [Mitochondrial membrane]
4. PE(16:1(9Z)/22:5(7Z,10Z,13Z,16Z,19Z)) + S-Adenosylmethionine => S-Adenosylhomocysteine + PE-NMe(16:1(9Z)/22:5(7Z,10Z,13Z,16Z,19Z)); catalyst: Phosphatidylethanolamine N-methyltransferase (Pemt)
5. PE-NMe(16:1(9Z)/22:5(7Z,10Z,13Z,16Z,19Z)) + S-Adenosylmethionine => S-Adenosylhomocysteine + PE-NMe2(16:1(9Z)/22:5(7Z,10Z,13Z,16Z,19Z)); catalyst: Phosphatidylethanolamine N-methyltransferase (Pemt); EC 2.1.1.71
6. PE-NMe2(16:1(9Z)/22:5(7Z,10Z,13Z,16Z,19Z)) + S-Adenosylmethionine => S-Adenosylhomocysteine + PC(16:1(9Z)/22:5(7Z,10Z,13Z,16Z,19Z)); catalyst: Phosphatidylethanolamine N-methyltransferase (Pemt); EC 2.1.1.71
7. Transport: PC(16:1(9Z)/22:5(7Z,10Z,13Z,16Z,19Z)) [Endoplasmic Reticulum Membrane] => PC(16:1(9Z)/22:5(7Z,10Z,13Z,16Z,19Z)) [Mitochondrial membrane]
8. Ethanolamine + Adenosine triphosphate => Adenosine diphosphate + Hydrogen Ion + O-Phosphoethanolamine; catalyst: Choline/ethanolamine kinase (Chka); EC 2.7.1.82
9. Cytidine triphosphate + O-Phosphoethanolamine => CDP-Ethanolamine + Pyrophosphate; catalyst: Ethanolamine-phosphate cytidylyltransferase (Pcyt2); EC 2.7.7.14
10. DG(16:1(9Z)/22:5(7Z,10Z,13Z,16Z,19Z)/0:0) + CDP-Ethanolamine => Cytidine monophosphate + PE(16:1(9Z)/22:5(7Z,10Z,13Z,16Z,19Z)); catalyst: Cholinephosphotransferase 1 (Chpt1)
11. Choline + Adenosine triphosphate => Adenosine diphosphate + Phosphorylcholine; catalyst: Choline/ethanolamine kinase (Chka)
12. Cytidine triphosphate + Phosphorylcholine => CDP-Choline + Pyrophosphate; catalyst: Choline-phosphate cytidylyltransferase (Pcyt1a); EC 2.7.7.15
13. DG(16:1(9Z)/22:5(7Z,10Z,13Z,16Z,19Z)/0:0) + CDP-Choline => Cytidine monophosphate + Hydrogen Ion + PC(16:1(9Z)/22:5(7Z,10Z,13Z,16Z,19Z)); catalyst: Cholinephosphotransferase 1 (Chpt1)

Proteins
Phosphatidylethanolamine N-methyltransferase (Pemt, Q08388); Phosphatidylserine decarboxylase proenzyme, mitochondrial (Pisd, D3ZAW2); Choline-phosphate cytidylyltransferase A (Pcyt1a, P19836); Ethanolamine-phosphate cytidylyltransferase (Pcyt2, O88637); Choline kinase alpha (Chka, Q01134); Cholinephosphotransferase 1 (Chpt1, Q66H21)

Metabolites
Adenosine diphosphate; Adenosine triphosphate; CDP-Choline; CDP-Ethanolamine; Carbon dioxide; Choline; Cytidine monophosphate; Cytidine triphosphate; DG(16:1(9Z)/22:5(7Z,10Z,13Z,16Z,19Z)/0:0); Ethanolamine; Hydrogen Ion; O-Phosphoethanolamine; PC(16:1(9Z)/22:5(7Z,10Z,13Z,16Z,19Z)); PE(16:1(9Z)/22:5(7Z,10Z,13Z,16Z,19Z)); PE-NMe(16:1(9Z)/22:5(7Z,10Z,13Z,16Z,19Z)); PE-NMe2(16:1(9Z)/22:5(7Z,10Z,13Z,16Z,19Z)); PS(16:1(9Z)/22:5(7Z,10Z,13Z,16Z,19Z)); Phosphorylcholine; Pyrophosphate; S-Adenosylhomocysteine; S-Adenosylmethionine

References
PMID 10493918, PMID 15489334, PMID 22673903, PMID 2166941, PMID 8381041